One subsystem of HepG2_ecModel_protConstrained (SysBioChalmers/EnzymeConstrained_humanModels), a genome-scale metabolic model of an organism or community that the file does not name: 15144 reactions and 1271 genes (part 48 of 68).
The model file names no subsystems; reactions are grouped by the subsystem or pathway that their identifiers have in BiGG, VMH, KEGG or MetaCyc, so a group may be only a fragment of its pathway.

reaction | equation | compartment | EC | gene rule | PMID
(reversible) (No4) | 4.62963e-05 prot_Q5K4L6 [extracellular] + pmet_HMR_0167_REV [cytosol] → hexanoic acid [extracellular] | several | - | - | -
(reversible) (No5) | 4.62963e-05 prot_P07148 [extracellular] + pmet_HMR_0167_REV [cytosol] → hexanoic acid [extracellular] | several | - | - | -
(reversible) (No6) | 4.62963e-05 prot_Q01469 [extracellular] + pmet_HMR_0167_REV [cytosol] → hexanoic acid [extracellular] | several | - | - | -
(reversible) (No7) | 4.62963e-05 prot_Q6P1M0 [extracellular] + pmet_HMR_0167_REV [cytosol] → hexanoic acid [extracellular] | several | - | - | -
(reversible) (No4) | 4.62963e-05 prot_Q5K4L6 [extracellular] + pmet_HMR_0170_REV [cytosol] → heptylic acid [extracellular] | several | - | - | -
(reversible) (No5) | 4.62963e-05 prot_P07148 [extracellular] + pmet_HMR_0170_REV [cytosol] → heptylic acid [extracellular] | several | - | - | -
(reversible) (No6) | 4.62963e-05 prot_Q01469 [extracellular] + pmet_HMR_0170_REV [cytosol] → heptylic acid [extracellular] | several | - | - | -
(reversible) (No7) | 4.62963e-05 prot_Q6P1M0 [extracellular] + pmet_HMR_0170_REV [cytosol] → heptylic acid [extracellular] | several | - | - | -
(reversible) (No4) | 4.62963e-05 prot_Q5K4L6 [extracellular] + pmet_HMR_0173_REV [cytosol] → octanoic acid [extracellular] | several | - | - | -
(reversible) (No5) | 4.62963e-05 prot_P07148 [extracellular] + pmet_HMR_0173_REV [cytosol] → octanoic acid [extracellular] | several | - | - | -
(reversible) (No6) | 4.62963e-05 prot_Q01469 [extracellular] + pmet_HMR_0173_REV [cytosol] → octanoic acid [extracellular] | several | - | - | -
(reversible) (No7) | 4.62963e-05 prot_Q6P1M0 [extracellular] + pmet_HMR_0173_REV [cytosol] → octanoic acid [extracellular] | several | - | - | -
(reversible) (No4) | 4.62963e-05 prot_Q5K4L6 [extracellular] + pmet_HMR_0176_REV [cytosol] → nonanoic acid [extracellular] | several | - | - | -
(reversible) (No5) | 4.62963e-05 prot_P07148 [extracellular] + pmet_HMR_0176_REV [cytosol] → nonanoic acid [extracellular] | several | - | - | -
(reversible) (No6) | 4.62963e-05 prot_Q01469 [extracellular] + pmet_HMR_0176_REV [cytosol] → nonanoic acid [extracellular] | several | - | - | -
(reversible) (No7) | 4.62963e-05 prot_Q6P1M0 [extracellular] + pmet_HMR_0176_REV [cytosol] → nonanoic acid [extracellular] | several | - | - | -
(reversible) (No4) | 4.62963e-05 prot_Q5K4L6 [extracellular] + pmet_HMR_0179_REV [cytosol] → decanoic acid [extracellular] | several | - | - | -
(reversible) (No5) | 4.62963e-05 prot_P07148 [extracellular] + pmet_HMR_0179_REV [cytosol] → decanoic acid [extracellular] | several | - | - | -
(reversible) (No6) | 4.62963e-05 prot_Q01469 [extracellular] + pmet_HMR_0179_REV [cytosol] → decanoic acid [extracellular] | several | - | - | -
(reversible) (No7) | 4.62963e-05 prot_Q6P1M0 [extracellular] + pmet_HMR_0179_REV [cytosol] → decanoic acid [extracellular] | several | - | - | -
(reversible) (No4) | 4.62963e-05 prot_Q5K4L6 [extracellular] + pmet_HMR_0183_REV [cytosol] → undecylic acid [extracellular] | several | - | - | -
(reversible) (No5) | 4.62963e-05 prot_P07148 [extracellular] + pmet_HMR_0183_REV [cytosol] → undecylic acid [extracellular] | several | - | - | -
(reversible) (No6) | 4.62963e-05 prot_Q01469 [extracellular] + pmet_HMR_0183_REV [cytosol] → undecylic acid [extracellular] | several | - | - | -
(reversible) (No7) | 4.62963e-05 prot_Q6P1M0 [extracellular] + pmet_HMR_0183_REV [cytosol] → undecylic acid [extracellular] | several | - | - | -
(reversible) (No1) | 7.01459e-10 prot_Q12769 [extracellular] + pmet_HMR_7796_REV [nucleus] → UTP [cytosol] | several | - | - | -
(reversible) (No2) | 7.01459e-10 prot_Q8WUM0 [extracellular] + pmet_HMR_7796_REV [nucleus] → UTP [cytosol] | several | - | - | -
(reversible) (No3) | 7.01459e-10 prot_Q8NFH4 [extracellular] + pmet_HMR_7796_REV [nucleus] → UTP [cytosol] | several | - | - | -
(reversible) (No4) | 7.01459e-10 prot_Q9UKX7 [extracellular] + pmet_HMR_7796_REV [nucleus] → UTP [cytosol] | several | - | - | -
(reversible) (No5) | 7.01459e-10 prot_Q5SRE5 [extracellular] + pmet_HMR_7796_REV [nucleus] → UTP [cytosol] | several | - | - | -
(reversible) (No6) | 7.01459e-10 prot_Q8N1F7 [extracellular] + pmet_HMR_7796_REV [nucleus] → UTP [cytosol] | several | - | - | -
(reversible) (No7) | 7.01459e-10 prot_Q99567 [extracellular] + pmet_HMR_7796_REV [nucleus] → UTP [cytosol] | several | - | - | -
(reversible) (No8) | 7.01459e-10 prot_P52948 [extracellular] + pmet_HMR_7796_REV [nucleus] → UTP [cytosol] | several | - | - | -
(reversible) (No10) | 7.01459e-10 prot_O75694 [extracellular] + pmet_HMR_7796_REV [nucleus] → UTP [cytosol] | several | - | - | -
(reversible) (No11) | 7.01459e-10 prot_Q8NFH3 [extracellular] + pmet_HMR_7796_REV [nucleus] → UTP [cytosol] | several | - | - | -
(reversible) (No12) | 7.01459e-10 prot_P49790 [extracellular] + pmet_HMR_7796_REV [nucleus] → UTP [cytosol] | several | - | - | -
(reversible) (No13) | 7.01459e-10 prot_Q9BW27 [extracellular] + pmet_HMR_7796_REV [nucleus] → UTP [cytosol] | several | - | - | -
(reversible) (No14) | 7.01459e-10 prot_P35658 [extracellular] + pmet_HMR_7796_REV [nucleus] → UTP [cytosol] | several | - | - | -
(reversible) (No15) | 7.01459e-10 prot_Q8TEM1 [extracellular] + pmet_HMR_7796_REV [nucleus] → UTP [cytosol] | several | - | - | -
(reversible) (No16) | 7.01459e-10 prot_O15504 [extracellular] + pmet_HMR_7796_REV [nucleus] → UTP [cytosol] | several | - | - | -
(reversible) (No17) | 7.01459e-10 prot_Q7Z3B4 [extracellular] + pmet_HMR_7796_REV [nucleus] → UTP [cytosol] | several | - | - | -
(reversible) (No18) | 7.01459e-10 prot_Q9BVL2 [extracellular] + pmet_HMR_7796_REV [nucleus] → UTP [cytosol] | several | - | - | -
(reversible) (No19) | 1.4245e-05 prot_P49792 [extracellular] + pmet_HMR_7796_REV [nucleus] → UTP [cytosol] | several | - | - | -
(reversible) (No20) | 7.01459e-10 prot_Q92621 [extracellular] + pmet_HMR_7796_REV [nucleus] → UTP [cytosol] | several | - | - | -
(reversible) (No23) | 7.01459e-10 prot_P37198 [extracellular] + pmet_HMR_7796_REV [nucleus] → UTP [cytosol] | several | - | - | -
(reversible) (No2) | 4.2735e-08 prot_Q8NCG7 [extracellular] + pmet_HMR_0664_REV [endoplasmic reticulum] → TAG-LD pool [cytosol] | several | - | - | -
(reversible) (No2) | 0.000326797 prot_Q9Y5P4 [extracellular] + pmet_HMR_0730_REV [endoplasmic reticulum] → ceramide pool [cytosol] | several | - | - | -
(reversible) (No3) | 0.000326797 prot_O95292 [extracellular] + pmet_HMR_0730_REV [endoplasmic reticulum] → ceramide pool [cytosol] | several | - | - | -
(reversible) (No1) | 8.34168e-08 prot_P06744 [extracellular] + pmet_HMR_4856_REV [endoplasmic reticulum] → glucose-6-phosphate [cytosol] | several | - | - | -
(reversible) (No2) | 8.34168e-08 prot_O43826 [extracellular] + pmet_HMR_4856_REV [endoplasmic reticulum] → glucose-6-phosphate [cytosol] | several | - | - | -
draw_prot_A1L3X0 | 33.3559 prot_pool [peroxisome] → prot_A1L3X0 [extracellular] | several | - | ELOVL7 | -
(No3) | pmet_HMR_5338 [cytosol] + 7.21501e-06 prot_A1L3X0 [extracellular] → CoA [cytosol] + N-acetyl-S-[2-carboxy-1-(1H-imidazol-4-yl)ethyl]-L-cysteine [cytosol] | several | - | - | -
(No3) | 0.000102881 prot_A1L3X0 [extracellular] + pmet_HMR_2305 [cytosol] → 3-oxo-11-cis-eicosenoyl-CoA [cytosol] + CO2 [cytosol] + CoA [cytosol] | several | - | - | -
(No3) | 0.000102881 prot_A1L3X0 [extracellular] + pmet_HMR_2315 [cytosol] → 3-oxo-13cis-docosenoyl-CoA [cytosol] + CO2 [cytosol] + CoA [cytosol] | several | - | - | -
(No3) | 0.000102881 prot_A1L3X0 [extracellular] + pmet_HMR_2324 [cytosol] → 3-oxo-cis-15-tetracosaenoyl-CoA [cytosol] + CO2 [cytosol] + CoA [cytosol] | several | - | - | -
(No3) | 0.000102881 prot_A1L3X0 [extracellular] + pmet_HMR_2332 [cytosol] → 3-oxo-hexacosenoyl-CoA [cytosol] + CO2 [cytosol] + CoA [cytosol] | several | - | - | -
(No3) | 0.000102881 prot_A1L3X0 [extracellular] + pmet_HMR_2342 [cytosol] → 3-oxo-13-cis-eicosenoyl-CoA [cytosol] + CO2 [cytosol] + CoA [cytosol] | several | - | - | -
(No3) | 0.000102881 prot_A1L3X0 [extracellular] + pmet_HMR_2347 [cytosol] → 3-oxo-9-cis-eicosenoyl-CoA [cytosol] + CO2 [cytosol] + CoA [cytosol] | several | - | - | -
(No3) | 0.000102881 prot_A1L3X0 [extracellular] + pmet_HMR_2353 [cytosol] → 3-oxo-11cis-docosenoyl-CoA [cytosol] + CO2 [cytosol] + CoA [cytosol] | several | - | - | -
(No3) | 0.000102881 prot_A1L3X0 [extracellular] + pmet_HMR_2361 [cytosol] → 3-oxo-eicosadienoyl-CoA [cytosol] + CO2 [cytosol] + CoA [cytosol] | several | - | - | -
(No3) | 0.000102881 prot_A1L3X0 [extracellular] + pmet_HMR_2190 [cytosol] → 3-oxooctadecanoyl-CoA [cytosol] + CO2 [cytosol] + CoA [cytosol] | several | - | - | -
(No3) | 0.000102881 prot_A1L3X0 [extracellular] + pmet_HMR_2201 [cytosol] → 3-oxoeicosanoyl-CoA [cytosol] + CO2 [cytosol] + CoA [cytosol] | several | - | - | -
(No3) | 0.000102881 prot_A1L3X0 [extracellular] + pmet_HMR_2205 [cytosol] → 3-oxodocosanoyl-CoA [cytosol] + CO2 [cytosol] + CoA [cytosol] | several | - | - | -
(No3) | 0.000102881 prot_A1L3X0 [extracellular] + pmet_HMR_2211 [cytosol] → 3-oxotetracosanoyl-CoA [cytosol] + CO2 [cytosol] + CoA [cytosol] | several | - | - | -
(No3) | 0.000102881 prot_A1L3X0 [extracellular] + pmet_HMR_2215 [cytosol] → 3-oxohexacosanoyl-CoA [cytosol] + CO2 [cytosol] + CoA [cytosol] | several | - | - | -
(No3) | 0.000102881 prot_A1L3X0 [extracellular] + pmet_HMR_2259 [cytosol] → 3-oxononadecanoyl-CoA [cytosol] + CO2 [cytosol] + CoA [cytosol] | several | - | - | -
(No3) | 0.000102881 prot_A1L3X0 [extracellular] + pmet_HMR_2263 [cytosol] → 3-oxoheneicosanoyl-CoA [cytosol] + CO2 [cytosol] + CoA [cytosol] | several | - | - | -
(No3) | 0.000102881 prot_A1L3X0 [extracellular] + pmet_HMR_2267 [cytosol] → 3-oxotricosanoyl-CoA [cytosol] + CO2 [cytosol] + CoA [cytosol] | several | - | - | -
(No3) | 0.000102881 prot_A1L3X0 [extracellular] + pmet_HMR_2475 [cytosol] → 3-keto-eicosa-8,11,14,17-all-cis-tetraenoyl-CoA [cytosol] + CO2 [cytosol] + CoA [cytosol] | several | - | - | -
(No3) | 0.000102881 prot_A1L3X0 [extracellular] + pmet_HMR_2486 [cytosol] → 3-oxo-docosa-7,10,13,16,19-all-cis-pentaenoyl-CoA [cytosol] + CO2 [cytosol] + CoA [cytosol] | several | - | - | -
(No3) | 0.000102881 prot_A1L3X0 [extracellular] + pmet_HMR_2497 [cytosol] → 3-oxo-tetracosa-9,12,15,18,21-all-cis-pentaenoyl-CoA [cytosol] + CO2 [cytosol] + CoA [cytosol] | several | - | - | -
(No3) | 0.000102881 prot_A1L3X0 [extracellular] + pmet_HMR_2515 [cytosol] → 3-oxo-docosa-10,13,16,19-all-cis-tetraenoyl-CoA [cytosol] + CO2 [cytosol] + CoA [cytosol] | several | - | - | -
(No3) | 0.000102881 prot_A1L3X0 [extracellular] + pmet_HMR_2522 [cytosol] → 3-oxo-tetracosa-12,15,18,21-all-cis-tetraenoyl-CoA [cytosol] + CO2 [cytosol] + CoA [cytosol] | several | - | - | -
(No3) | 0.000102881 prot_A1L3X0 [extracellular] + pmet_HMR_2530 [cytosol] → 3-oxoeicosa-cis,cis,cis-11,14,17-trienoyl-CoA [cytosol] + CO2 [cytosol] + CoA [cytosol] | several | - | - | -
(No3) | 0.000102881 prot_A1L3X0 [extracellular] + pmet_HMR_2540 [cytosol] → 3-oxo-docosa-13,16,19-all-cis-trienoyl-CoA [cytosol] + CO2 [cytosol] + CoA [cytosol] | several | - | - | -
(No3) | 0.000102881 prot_A1L3X0 [extracellular] + pmet_HMR_2371 [cytosol] → 3-oxo-dihomo-gamma-linolenoyl-CoA [cytosol] + CO2 [cytosol] + CoA [cytosol] | several | - | - | -
(No3) | 0.000102881 prot_A1L3X0 [extracellular] + pmet_HMR_2383 [cytosol] → 3-oxo-docosa-7,10,13,16-all-cis-tetraenoyl-CoA [cytosol] + CO2 [cytosol] + CoA [cytosol] | several | - | - | -
(No3) | 0.000102881 prot_A1L3X0 [extracellular] + pmet_HMR_2395 [cytosol] → 3-oxo-tetracosa-9,12,15,18-all-cis-tetraenoyl-CoA [cytosol] + CO2 [cytosol] + CoA [cytosol] | several | - | - | -
(No3) | 0.000102881 prot_A1L3X0 [extracellular] + pmet_HMR_2415 [cytosol] → 3-oxo-docosa-cis,cis,cis-10,13,16-trienoyl-CoA [cytosol] + CO2 [cytosol] + CoA [cytosol] | several | - | - | -
(No3) | 0.000102881 prot_A1L3X0 [extracellular] + pmet_HMR_2423 [cytosol] → 3-oxoeicosa-cis,cis-11,14-dienoyl-CoA [cytosol] + CO2 [cytosol] + CoA [cytosol] | several | - | - | -
(No3) | 0.000102881 prot_A1L3X0 [extracellular] + pmet_HMR_2433 [cytosol] → 3-oxodocasa-cis,cis-13,16-dienoyl-CoA [cytosol] + CO2 [cytosol] + CoA [cytosol] | several | - | - | -
draw_prot_A2A3K4 | 84.456 prot_pool [peroxisome] → prot_A2A3K4 [extracellular] | several | - | PTPDC1 | -
(No42) | pmet_HMR_7618 [cytosol] + 2.86074e-07 prot_A2A3K4 [extracellular] → L-tyrosine [cytosol] + Pi [cytosol] | several | - | - | -
(No12) | 2.86074e-07 prot_A2A3K4 [extracellular] + pmet_HMR_6545 [cytosol] → 1-phosphatidyl-1D-myo-inositol-3-phosphate [cytosol] + Pi [cytosol] | several | - | - | -
(No12) | 2.86074e-07 prot_A2A3K4 [extracellular] + pmet_HMR_6547 [cytosol] → PI pool [cytosol] + Pi [cytosol] | several | - | - | -
(No12) | 2.86074e-07 prot_A2A3K4 [extracellular] + pmet_HMR_6557 [cytosol] → 1-phosphatidyl-1D-myo-inositol-3,4-bisphosphate [cytosol] + Pi [cytosol] | several | - | - | -
(No12) | 2.86074e-07 prot_A2A3K4 [extracellular] + pmet_HMR_6591 [cytosol] → 1-phosphatidyl-1D-myo-inositol-5-phosphate [cytosol] + Pi [cytosol] | several | - | - | -
draw_prot_A5YM72 | 88.484 prot_pool [peroxisome] → prot_A5YM72 [extracellular] | several | - | CARNS1 | -
draw_prot_B3EWF7 | 35.1693 prot_pool [peroxisome] → prot_B3EWF7 [extracellular] | several | - | EPM2A | -
(No22) | pmet_HMR_7618 [cytosol] + 2.86074e-07 prot_B3EWF7 [extracellular] → L-tyrosine [cytosol] + Pi [cytosol] | several | - | - | -
(No18) | 2.86074e-07 prot_B3EWF7 [extracellular] + pmet_HMR_9578 [cytosol] → [protein] [cytosol] + Pi [cytosol] | several | - | - | -
draw_prot_C9JRZ8 | 36.5366 prot_pool [peroxisome] → prot_C9JRZ8 [extracellular] | several | - | AKR1B15 | -
(No17) | pmet_HMR_9804 [mitochondria] + 4.78927e-05 prot_C9JRZ8 [extracellular] → H+ [mitochondria] + NADPH [mitochondria] + 3-oxopropionyl-CoA [mitochondria] | several | - | - | -
(No17) | 4.78927e-05 prot_C9JRZ8 [extracellular] + pmet_HMR_1098 [cytosol] → 15-oxo-lipoxin A4 [cytosol] + H+ [cytosol] + NADPH [cytosol] | several | - | - | -
(No17) | 4.78927e-05 prot_C9JRZ8 [extracellular] + pmet_HMR_1813 [endoplasmic reticulum] → 5beta-cholestane-3alpha,7alpha,12alpha,24s,25-pentol [endoplasmic reticulum] + NADP+ [endoplasmic reticulum] | several | - | - | -
(reversible) (No17) | 4.78927e-05 prot_C9JRZ8 [extracellular] + pmet_HMR_9804_REV [mitochondria] → 3-hydroxypropionyl-CoA [mitochondria] + NADP+ [mitochondria] | several | - | - | -
(reversible) (No17) | 4.78927e-05 prot_C9JRZ8 [extracellular] + pmet_HMR_1098_REV [cytosol] → 13,14-dihydro-15-oxo-lipoxin A4 [cytosol] + NADP+ [cytosol] | several | - | - | -
(reversible) (No17) | 4.78927e-05 prot_C9JRZ8 [extracellular] + pmet_HMR_1813_REV [endoplasmic reticulum] → 3alpha,7alpha,12alpha,25-tetrahydroxy-5beta-cholestane-24-one [endoplasmic reticulum] + H+ [endoplasmic reticulum] + NADPH [endoplasmic reticulum] | several | - | - | -
draw_prot_O00141 | 48.9419 prot_pool [peroxisome] → prot_O00141 [extracellular] | several | - | SGK1 | -
(No111) | pmet_HMR_9577 [cytosol] + 1.73611 prot_O00141 [extracellular] → ADP [cytosol] + phosphoprotein [cytosol] | several | - | - | -
draw_prot_O00142 | 31.0045 prot_pool [peroxisome] → prot_O00142 [extracellular] | several | - | TK2 | -
draw_prot_O00204 | 41.3074 prot_pool [peroxisome] → prot_O00204 [extracellular] | several | - | SULT2B1 | -
draw_prot_O00311 | 63.8876 prot_pool [peroxisome] → prot_O00311 [extracellular] | several | - | CDC7 | -
(No52) | pmet_HMR_9577 [cytosol] + 1.73611 prot_O00311 [extracellular] → ADP [cytosol] + phosphoprotein [cytosol] | several | - | - | -
draw_prot_O00329 | 119.478 prot_pool [peroxisome] → prot_O00329 [extracellular] | several | - | PIK3CD | -
(No6) | pmet_HMR_6555 [cytosol] + 7.78089e-07 prot_O00329 [extracellular] → ADP [cytosol] + phosphatidylinositol-3,4,5-trisphosphate [cytosol] | several | - | - | -
draw_prot_O00429 | 81.8765 prot_pool [peroxisome] → prot_O00429 [extracellular] | several | - | DNM1L | -
draw_prot_O00444 | 108.971 prot_pool [peroxisome] → prot_O00444 [extracellular] | several | - | PLK4 | -
(No164) | pmet_HMR_9577 [cytosol] + 0.0200417 prot_O00444 [extracellular] → ADP [cytosol] + phosphoprotein [cytosol] | several | - | - | -
draw_prot_O00459 | 81.5447 prot_pool [peroxisome] → prot_O00459 [extracellular] | several | - | PIK3R2 | -
(No2) | pmet_HMR_6555 [cytosol] + 1.73611 prot_O00459 [extracellular] → ADP [cytosol] + phosphatidylinositol-3,4,5-trisphosphate [cytosol] | several | - | - | -
draw_prot_O00506 | 48.1112 prot_pool [peroxisome] → prot_O00506 [extracellular] | several | - | STK25 | -
(No104) | pmet_HMR_9577 [cytosol] + 1.73611 prot_O00506 [extracellular] → ADP [cytosol] + phosphoprotein [cytosol] | several | - | - | -
draw_prot_O00746 | 20.6585 prot_pool [peroxisome] → prot_O00746 [extracellular] | several | - | NME4 | -
(No2) | pmet_HMR_4016 [cytosol] + 5.62303e-06 prot_O00746 [extracellular] → ATP [cytosol] + GDP [cytosol] | several | - | - | -
(No2) | 5.62303e-06 prot_O00746 [extracellular] + pmet_HMR_4018 [mitochondria] → ATP [mitochondria] + GDP [mitochondria] | several | - | - | -
(No2) | 1.98413e-07 prot_O00746 [extracellular] + pmet_HMR_4044 [cytosol] → ATP [cytosol] + dADP [cytosol] | several | - | - | -
(No2) | 1.98413e-07 prot_O00746 [extracellular] + pmet_HMR_4291 [cytosol] → ATP [cytosol] + IDP [cytosol] | several | - | - | -
(No2) | 1.98413e-07 prot_O00746 [extracellular] + pmet_HMR_4420 [mitochondria] → ATP [mitochondria] + dADP [mitochondria] | several | - | - | -
(No2) | 1.98413e-07 prot_O00746 [extracellular] + pmet_HMR_4570 [cytosol] → ATP [cytosol] + dGDP [cytosol] | several | - | - | -
(No2) | 1.98413e-07 prot_O00746 [extracellular] + pmet_HMR_4572 [mitochondria] → ATP [mitochondria] + dGDP [mitochondria] | several | - | - | -
(No2) | 1.98413e-07 prot_O00746 [extracellular] + pmet_HMR_4006 [cytosol] → ATP [cytosol] + UDP [cytosol] | several | - | - | -
(No2) | 1.213e-06 prot_O00746 [extracellular] + pmet_HMR_4028 [cytosol] → ATP [cytosol] + CDP [cytosol] | several | - | - | -
(No2) | 1.213e-06 prot_O00746 [extracellular] + pmet_HMR_4030 [mitochondria] → ATP [mitochondria] + CDP [mitochondria] | several | - | - | -
(No2) | 1.98413e-07 prot_O00746 [extracellular] + pmet_HMR_4670 [cytosol] → ATP [cytosol] + dCDP [cytosol] | several | - | - | -
(No2) | 1.98413e-07 prot_O00746 [extracellular] + pmet_HMR_4673 [cytosol] → ATP [cytosol] + dUDP [cytosol] | several | - | - | -
(No2) | 1.05219e-06 prot_O00746 [extracellular] + pmet_HMR_4675 [mitochondria] → ADP [mitochondria] + dUTP [mitochondria] | several | - | - | -
(No2) | 1.98413e-07 prot_O00746 [extracellular] + pmet_HMR_6614 [cytosol] → dATP [cytosol] + dTDP [cytosol] | several | - | - | -
(No2) | 1.98413e-07 prot_O00746 [extracellular] + pmet_HMR_6615 [mitochondria] → dATP [mitochondria] + dTDP [mitochondria] | several | - | - | -
(No2) | 1.98413e-07 prot_O00746 [extracellular] + pmet_HMR_6616 [nucleus] → dATP [nucleus] + dTDP [nucleus] | several | - | - | -
(No2) | 1.98413e-07 prot_O00746 [extracellular] + pmet_HMR_4635 [cytosol] → ATP [cytosol] + dTDP [cytosol] | several | - | - | -
(No2) | 1.98413e-07 prot_O00746 [extracellular] + pmet_HMR_7878 [cytosol] → ATP [cytosol] + dIDP [cytosol] | several | - | - | -
(No1) | ADP [mitochondria] + dCTP [mitochondria] + 1.98413e-07 prot_O00746 [extracellular] → ATP [mitochondria] + dCDP [mitochondria] | several | - | NME4 | -
(reversible) (No1) | ATP [mitochondria] + dCDP [mitochondria] + 1.05219e-06 prot_O00746 [extracellular] → ADP [mitochondria] + dCTP [mitochondria] | several | - | NME4 | -
(reversible) (No2) | 1.05219e-06 prot_O00746 [extracellular] + pmet_HMR_4016_REV [cytosol] → ADP [cytosol] + GTP [cytosol] | several | - | - | -
(reversible) (No2) | 1.05219e-06 prot_O00746 [extracellular] + pmet_HMR_4018_REV [mitochondria] → ADP [mitochondria] + GTP [mitochondria] | several | - | - | -
(reversible) (No2) | 1.05219e-06 prot_O00746 [extracellular] + pmet_HMR_4044_REV [cytosol] → ADP [cytosol] + dATP [cytosol] | several | - | - | -
(reversible) (No2) | 1.05219e-06 prot_O00746 [extracellular] + pmet_HMR_4291_REV [cytosol] → ADP [cytosol] + ITP [cytosol] | several | - | - | -
(reversible) (No2) | 1.05219e-06 prot_O00746 [extracellular] + pmet_HMR_4570_REV [cytosol] → ADP [cytosol] + dGTP [cytosol] | several | - | - | -
(reversible) (No2) | 1.05219e-06 prot_O00746 [extracellular] + pmet_HMR_4006_REV [cytosol] → ADP [cytosol] + UTP [cytosol] | several | - | - | -
(reversible) (No2) | 1.05219e-06 prot_O00746 [extracellular] + pmet_HMR_4028_REV [cytosol] → ADP [cytosol] + CTP [cytosol] | several | - | - | -
(reversible) (No2) | 1.05219e-06 prot_O00746 [extracellular] + pmet_HMR_4030_REV [mitochondria] → ADP [mitochondria] + CTP [mitochondria] | several | - | - | -
(reversible) (No2) | 1.05219e-06 prot_O00746 [extracellular] + pmet_HMR_4670_REV [cytosol] → ADP [cytosol] + dCTP [cytosol] | several | - | - | -
(reversible) (No2) | 1.05219e-06 prot_O00746 [extracellular] + pmet_HMR_4673_REV [cytosol] → ADP [cytosol] + dUTP [cytosol] | several | - | - | -
(reversible) (No2) | 2.08855e-05 prot_O00746 [extracellular] + pmet_HMR_6614_REV [cytosol] → dADP [cytosol] + dTTP [cytosol] | several | - | - | -
(reversible) (No2) | 2.08855e-05 prot_O00746 [extracellular] + pmet_HMR_6615_REV [mitochondria] → dADP [mitochondria] + dTTP [mitochondria] | several | - | - | -
(reversible) (No2) | 2.08855e-05 prot_O00746 [extracellular] + pmet_HMR_6616_REV [nucleus] → dADP [nucleus] + dTTP [nucleus] | several | - | - | -
(reversible) (No2) | 2.08855e-05 prot_O00746 [extracellular] + pmet_HMR_4635_REV [cytosol] → ADP [cytosol] + dTTP [cytosol] | several | - | - | -
(reversible) (No2) | 1.05219e-06 prot_O00746 [extracellular] + pmet_HMR_7878_REV [cytosol] → ADP [cytosol] + dITP [cytosol] | several | - | - | -
(reversible) (No1) | ATP [mitochondria] + UDP [mitochondria] + 1.05219e-06 prot_O00746 [extracellular] → ADP [mitochondria] + UTP [mitochondria] | several | - | NME4 | -
draw_prot_O00750 | 184.766 prot_pool [peroxisome] → prot_O00750 [extracellular] | several | - | PIK3C2B | -
(No2) | pmet_HMR_6548 [cytosol] + 7.78089e-07 prot_O00750 [extracellular] → 1-phosphatidyl-1D-myo-inositol-3,4-bisphosphate [cytosol] + ADP [cytosol] | several | - | - | -
draw_prot_O14494 | 32.1557 prot_pool [peroxisome] → prot_O14494 [extracellular] | several | - | PPAP2A [PLPP1] | -
(No1) | pmet_HMR_0746 [cytosol] + 7.84683e-07 prot_O14494 [extracellular] → Pi [cytosol] + sphinganine [cytosol] | several | - | - | -
(No1) | 7.84683e-07 prot_O14494 [extracellular] + pmet_HMR_0767 [cytosol] → ceramide pool [cytosol] + Pi [cytosol] | several | - | - | -
(No1) | 7.84683e-07 prot_O14494 [extracellular] + pmet_HMR_0775 [cytosol] → Pi [cytosol] + sphingosine [cytosol] | several | - | - | -
(No1) | 7.84683e-07 prot_O14494 [extracellular] + pmet_HMR_0596 [cytosol] → 1,2-diacylglycerol-LD-TAG pool [cytosol] + Pi [cytosol] | several | - | - | -
(No1) | 7.84683e-07 prot_O14494 [extracellular] + pmet_HMR_0597 [cytosol] → 1,2-diacylglycerol-LD-PC pool [cytosol] + Pi [cytosol] | several | - | - | -
(No1) | 7.84683e-07 prot_O14494 [extracellular] + pmet_HMR_0598 [cytosol] → 1,2-diacylglycerol-LD-PE pool [cytosol] + Pi [cytosol] | several | - | - | -
(No1) | 7.84683e-07 prot_O14494 [extracellular] + pmet_HMR_0599 [cytosol] → 1,2-diacylglycerol-LD-PS pool [cytosol] + Pi [cytosol] | several | - | - | -
(No1) | 7.84683e-07 prot_O14494 [extracellular] + pmet_HMR_0600 [cytosol] → 1,2-diacylglycerol-LD-PI pool [cytosol] + Pi [cytosol] | several | - | - | -
(No1) | 7.84683e-07 prot_O14494 [extracellular] + pmet_HMR_0601 [cytosol] → 1,2-diacylglycerol-LD-SM pool [cytosol] + Pi [cytosol] | several | - | - | -
(No1) | 7.84683e-07 prot_O14494 [extracellular] + pmet_HMR_0602 [cytosol] → 1,2-diacylglycerol-bile-PC pool [cytosol] + Pi [cytosol] | several | - | - | -
(No1) | 7.84683e-07 prot_O14494 [extracellular] + pmet_HMR_7598 [cytosol] → 1-alkyl-2-acylglycerol [cytosol] + Pi [cytosol] | several | - | - | -
draw_prot_O14521 | 17.0429 prot_pool [peroxisome] → prot_O14521 [extracellular] | several | - | SDHD | -
(No4) | pmet_HMR_4652 [mitochondria] + 3.48967e-06 prot_O14521 [extracellular] → succinate [mitochondria] + ubiquinone [mitochondria] | several | - | - | -
(No4) | 3.48967e-06 prot_O14521 [extracellular] + pmet_HMR_8743 [mitochondria] → FAD [mitochondria] + succinate [mitochondria] | several | - | - | -
(reversible) (No4) | 1.66334e-06 prot_O14521 [extracellular] + pmet_HMR_4652_REV [mitochondria] → fumarate [mitochondria] + ubiquinol [mitochondria] | several | - | - | -
(reversible) (No4) | 1.66334e-06 prot_O14521 [extracellular] + pmet_HMR_8743_REV [mitochondria] → FADH2 [mitochondria] + fumarate [mitochondria] | several | - | - | -
draw_prot_O14578 | 231.429 prot_pool [peroxisome] → prot_O14578 [extracellular] | several | - | CIT | -
(No116) | pmet_HMR_9577 [cytosol] + 1.73611 prot_O14578 [extracellular] → ADP [cytosol] + phosphoprotein [cytosol] | several | - | - | -
draw_prot_O14595 | 30.6638 prot_pool [peroxisome] → prot_O14595 [extracellular] | several | - | CTDSP2 | -
(No52) | pmet_HMR_9578 [cytosol] + 1.63399e-06 prot_O14595 [extracellular] → [protein] [cytosol] + Pi [cytosol] | several | - | - | -
draw_prot_O14717 | 44.5961 prot_pool [peroxisome] → prot_O14717 [extracellular] | several | - | TRDMT1 | -
(No2) | pmet_HMR_8641 [nucleus] + 0.0213675 prot_O14717 [extracellular] → DNA-5-methylcytosine [nucleus] + H+ [nucleus] + SAH [nucleus] | several | - | - | -
(No2) | 0.0213675 prot_O14717 [extracellular] + pmet_HMR_8640 [nucleus] → DNA-5-methylcytosine [nucleus] + H+ [nucleus] + se-adenosyl-L-selenohomocysteine [nucleus] | several | - | - | -
draw_prot_O14730 | 59.0924 prot_pool [peroxisome] → prot_O14730 [extracellular] | several | - | RIOK3 | -
(No61) | pmet_HMR_9577 [cytosol] + 1.73611 prot_O14730 [extracellular] → ADP [cytosol] + phosphoprotein [cytosol] | several | - | - | -
draw_prot_O14733 | 47.4846 prot_pool [peroxisome] → prot_O14733 [extracellular] | several | - | MAP2K7 | -
(No11) | pmet_HMR_7617 [cytosol] + 0.00326797 prot_O14733 [extracellular] → tyrosine-phosphate [cytosol] + ADP [cytosol] | several | - | - | -
(No37) | 0.00326797 prot_O14733 [extracellular] + pmet_HMR_9577 [cytosol] → ADP [cytosol] + phosphoprotein [cytosol] | several | - | - | -
draw_prot_O14757 | 54.4331 prot_pool [peroxisome] → prot_O14757 [extracellular] | several | - | CHEK1 | -
(No176) | pmet_HMR_9577 [cytosol] + 1.73611 prot_O14757 [extracellular] → ADP [cytosol] + phosphoprotein [cytosol] | several | - | - | -
draw_prot_O14772 | 66.5982 prot_pool [peroxisome] → prot_O14772 [extracellular] | several | - | FPGT | -
draw_prot_O14880 | 16.5161 prot_pool [peroxisome] → prot_O14880 [extracellular] | several | - | MGST3 | -
(No7) | pmet_HMR_6815 [cytosol] + 2.89352e-08 prot_O14880 [extracellular] → dopaminochrome [cytosol] + GSH [cytosol] | several | - | - | -
(No7) | 2.02758e-07 prot_O14880 [extracellular] + pmet_HMR_1050 [cytosol] → hepoxilin A3-c [cytosol] | several | - | - | -
(No7) | 2.02758e-07 prot_O14880 [extracellular] + pmet_HMR_1054 [peroxisome] → hepoxilin A3-c [peroxisome] | several | - | - | -
(No7) | 2.02758e-07 prot_O14880 [extracellular] + pmet_HMR_1119 [cytosol] → 12-oxo-c-LTB3 [cytosol] | several | - | - | -
(No7) | 2.02758e-07 prot_O14880 [extracellular] + pmet_HMR_1120 [mitochondria] → 12-oxo-c-LTB3 [mitochondria] | several | - | - | -
(No7) | 2.02758e-07 prot_O14880 [extracellular] + pmet_HMR_1121 [endoplasmic reticulum] → 12-oxo-c-LTB3 [endoplasmic reticulum] | several | - | - | -
(No7) | 2.02758e-07 prot_O14880 [extracellular] + pmet_HMR_1122 [peroxisome] → 12-oxo-c-LTB3 [peroxisome] | several | - | - | -
(No7) | 2.89352e-08 prot_O14880 [extracellular] + pmet_HMR_2068 [cytosol] → estrone-2,3-quinone [cytosol] + GSH [cytosol] | several | - | - | -
(No7) | 2.89352e-08 prot_O14880 [extracellular] + pmet_HMR_2069 [mitochondria] → estrone-2,3-quinone [mitochondria] + GSH [mitochondria] | several | - | - | -
(No7) | 2.89352e-08 prot_O14880 [extracellular] + pmet_HMR_2070 [endoplasmic reticulum] → estrone-2,3-quinone [endoplasmic reticulum] + GSH [endoplasmic reticulum] | several | - | - | -
(No7) | 2.89352e-08 prot_O14880 [extracellular] + pmet_HMR_2071 [peroxisome] → estrone-2,3-quinone [peroxisome] + GSH [peroxisome] | several | - | - | -
(No7) | 2.89352e-08 prot_O14880 [extracellular] + pmet_HMR_2072 [cytosol] → estrone-2,3-quinone [cytosol] + GSH [cytosol] | several | - | - | -
(No7) | 2.89352e-08 prot_O14880 [extracellular] + pmet_HMR_2073 [mitochondria] → estrone-2,3-quinone [mitochondria] + GSH [mitochondria] | several | - | - | -
(No7) | 2.89352e-08 prot_O14880 [extracellular] + pmet_HMR_2074 [endoplasmic reticulum] → estrone-2,3-quinone [endoplasmic reticulum] + GSH [endoplasmic reticulum] | several | - | - | -
(No7) | 2.89352e-08 prot_O14880 [extracellular] + pmet_HMR_2075 [peroxisome] → estrone-2,3-quinone [peroxisome] + GSH [peroxisome] | several | - | - | -
(No7) | 2.89352e-08 prot_O14880 [extracellular] + pmet_HMR_2083 [cytosol] → estrone-3,4-quinone [cytosol] + GSH [cytosol] | several | - | - | -
(No7) | 2.89352e-08 prot_O14880 [extracellular] + pmet_HMR_2084 [mitochondria] → estrone-3,4-quinone [mitochondria] + GSH [mitochondria] | several | - | - | -
(No7) | 2.89352e-08 prot_O14880 [extracellular] + pmet_HMR_2085 [endoplasmic reticulum] → estrone-3,4-quinone [endoplasmic reticulum] + GSH [endoplasmic reticulum] | several | - | - | -
(No7) | 2.89352e-08 prot_O14880 [extracellular] + pmet_HMR_2086 [peroxisome] → estrone-3,4-quinone [peroxisome] + GSH [peroxisome] | several | - | - | -
(No7) | 2.02758e-07 prot_O14880 [extracellular] + pmet_HMR_2095 [cytosol] → 4-hydroxy-17beta-estradiol-2-S-glutathione [cytosol] | several | - | - | -
(No7) | 2.02758e-07 prot_O14880 [extracellular] + pmet_HMR_2096 [mitochondria] → 4-hydroxy-17beta-estradiol-2-S-glutathione [mitochondria] | several | - | - | -
(No7) | 2.02758e-07 prot_O14880 [extracellular] + pmet_HMR_2097 [endoplasmic reticulum] → 4-hydroxy-17beta-estradiol-2-S-glutathione [endoplasmic reticulum] | several | - | - | -
(No7) | 2.02758e-07 prot_O14880 [extracellular] + pmet_HMR_2098 [peroxisome] → 4-hydroxy-17beta-estradiol-2-S-glutathione [peroxisome] | several | - | - | -
(No7) | 2.02758e-07 prot_O14880 [extracellular] + pmet_HMR_2106 [cytosol] → 2-hydroxy-17beta-estradiol-4-S-glutathione [cytosol] | several | - | - | -
(No7) | 2.02758e-07 prot_O14880 [extracellular] + pmet_HMR_2107 [mitochondria] → 2-hydroxy-17beta-estradiol-4-S-glutathione [mitochondria] | several | - | - | -
(No7) | 2.02758e-07 prot_O14880 [extracellular] + pmet_HMR_2108 [endoplasmic reticulum] → 2-hydroxy-17beta-estradiol-4-S-glutathione [endoplasmic reticulum] | several | - | - | -
(No7) | 2.02758e-07 prot_O14880 [extracellular] + pmet_HMR_2109 [peroxisome] → 2-hydroxy-17beta-estradiol-4-S-glutathione [peroxisome] | several | - | - | -
(No7) | 2.02758e-07 prot_O14880 [extracellular] + pmet_HMR_2110 [cytosol] → 2-hydroxy-17beta-estradiol-1-S-glutathione [cytosol] | several | - | - | -
(No7) | 2.02758e-07 prot_O14880 [extracellular] + pmet_HMR_2111 [mitochondria] → 2-hydroxy-17beta-estradiol-1-S-glutathione [mitochondria] | several | - | - | -
(No7) | 2.02758e-07 prot_O14880 [extracellular] + pmet_HMR_2112 [endoplasmic reticulum] → 2-hydroxy-17beta-estradiol-1-S-glutathione [endoplasmic reticulum] | several | - | - | -
(No7) | 2.02758e-07 prot_O14880 [extracellular] + pmet_HMR_2113 [peroxisome] → 2-hydroxy-17beta-estradiol-1-S-glutathione [peroxisome] | several | - | - | -
(No7) | 2.02758e-07 prot_O14880 [extracellular] + pmet_HMR_1367 [cytosol] → S-(PGJ2)-glutathione [cytosol] | several | - | - | -
(No7) | 2.02758e-07 prot_O14880 [extracellular] + pmet_HMR_1370 [cytosol] → S-(PGA2)-glutathione [cytosol] | several | - | - | -
(No7) | 2.02758e-07 prot_O14880 [extracellular] + pmet_HMR_1379 [cytosol] → S-(9-deoxy-delta9,12-PGD2)-glutathione [cytosol] | several | - | - | -
(No7) | 2.02758e-07 prot_O14880 [extracellular] + pmet_HMR_1384 [cytosol] → S-(9-deoxy-delta12-PGD2)-glutathione [cytosol] | several | - | - | -
(No7) | 2.02758e-07 prot_O14880 [extracellular] + pmet_HMR_1398 [cytosol] → S-(PGA1)-glutathione [cytosol] | several | - | - | -
(No6) | 2.89352e-08 prot_O14880 [extracellular] + pmet_HMR_6995 [cytosol] → benzo[a]pyrene-4,5-oxide [cytosol] + GSH [cytosol] | several | - | - | -
(No6) | 2.02758e-07 prot_O14880 [extracellular] + pmet_HMR_6998 [cytosol] → 7,8-dihydro-7-hydroxy-8-S-glutathionyl-benzo[a]pyrene [cytosol] + H2O [cytosol] | several | - | - | -
(No6) | 2.02758e-07 prot_O14880 [extracellular] + pmet_HMR_7003 [cytosol] → (1R)-hydroxy-(2R)-glutathionyl-1,2-dihydronaphthalene [cytosol] | several | - | - | -
(No6) | 2.02758e-07 prot_O14880 [extracellular] + pmet_HMR_7013 [cytosol] → (1S)-hydroxy-(2S)-glutathionyl-1,2-dihydronaphthalene [cytosol] | several | - | - | -
(No6) | 2.02758e-07 prot_O14880 [extracellular] + pmet_HMR_7022 [cytosol] → aflatoxin B1-exo-8,9-epoxide-GSH [cytosol] | several | - | - | -
(No6) | 2.02758e-07 prot_O14880 [extracellular] + pmet_HMR_7029 [cytosol] → hydrochloride [cytosol] + S-(1,2-dichlorovinyl)glutathione [cytosol] | several | - | - | -
(No6) | 2.02758e-07 prot_O14880 [extracellular] + pmet_HMR_7041 [cytosol] → 3,4-dihydro-3-hydroxy-4-S-glutathionyl bromobenzene [cytosol] | several | - | - | -
(No6) | 2.02758e-07 prot_O14880 [extracellular] + pmet_HMR_7050 [cytosol] → 2,3-dihydro-2-S-glutathionyl-3-hydroxy bromobenzene [cytosol] | several | - | - | -
(No6) | 2.02758e-07 prot_O14880 [extracellular] + pmet_HMR_7079 [cytosol] → 1-nitro-5-hydroxy-6-glutathionyl-5,6-dihydronaphthalene [cytosol] | several | - | - | -
(No6) | 2.02758e-07 prot_O14880 [extracellular] + pmet_HMR_7080 [cytosol] → 1-nitro-5-glutathionyl-6-hydroxy-5,6-dihydronaphthalene [cytosol] | several | - | - | -
(No6) | 2.02758e-07 prot_O14880 [extracellular] + pmet_HMR_7083 [cytosol] → 1-nitro-7-hydroxy-8-glutathionyl-7,8-dihydronaphthalene [cytosol] | several | - | - | -
(No6) | 2.02758e-07 prot_O14880 [extracellular] + pmet_HMR_7084 [cytosol] → 1-nitro-7-glutathionyl-8-hydroxy-7,8-dihydronaphthalene [cytosol] | several | - | - | -
(No6) | 2.02758e-07 prot_O14880 [extracellular] + pmet_HMR_7089 [cytosol] → S-(2,2-dichloro-1-hydroxy)ethyl glutathione [cytosol] | several | - | - | -
(No6) | 2.02758e-07 prot_O14880 [extracellular] + pmet_HMR_7100 [cytosol] → hydrobromic acid [cytosol] + S-(formylmethyl)glutathione [cytosol] | several | - | - | -
draw_prot_O14920 | 86.5632 prot_pool [peroxisome] → prot_O14920 [extracellular] | several | - | IKBKB | -
(No68) | pmet_HMR_9577 [cytosol] + 2.80584e-05 prot_O14920 [extracellular] → ADP [cytosol] + phosphoprotein [cytosol] | several | - | - | -
draw_prot_O14957 | 6.56958 prot_pool [peroxisome] → prot_O14957 [extracellular] | several | - | UQCR11 | -
(No2) | pmet_HMR_6918 [mitochondria] + 1.98413e-06 prot_O14957 [extracellular] → 2 ferrocytochrome C [mitochondria] + 4 H+ [cytosol] + ubiquinone [mitochondria] | several | - | - | -
draw_prot_O14983 | 110.251 prot_pool [peroxisome] → prot_O14983 [extracellular] | several | - | ATP2A1 | -
(No131) | pmet_HMR_6916 [mitochondria] + 1.86428e-06 prot_O14983 [extracellular] → ATP [mitochondria] + 4 H+ [mitochondria] + H2O [mitochondria] | several | - | - | -
draw_prot_O14986 | 61.0357 prot_pool [peroxisome] → prot_O14986 [extracellular] | several | - | PIP5K1B | -
(No1) | pmet_HMR_6551 [cytosol] + 0.000601055 prot_O14986 [extracellular] → ADP [cytosol] + phosphatidylinositol-4,5-bisphosphate [cytosol] | several | - | - | -
(No1) | 0.000601055 prot_O14986 [extracellular] + pmet_HMR_6579 [cytosol] → 1-phosphatidyl-1D-myo-inositol-5-phosphate [cytosol] + ADP [cytosol] | several | - | - | -
(No1) | 0.000601055 prot_O14986 [extracellular] + pmet_HMR_6581 [endoplasmic reticulum] → 1-phosphatidyl-1D-myo-inositol-5-phosphate [endoplasmic reticulum] + ADP [endoplasmic reticulum] | several | - | - | -
(No1) | 1-phosphatidyl-1D-myo-inositol-5-phosphate [endoplasmic reticulum] + H2O [endoplasmic reticulum] + 1.07666e-06 prot_P60484 [extracellular] → PI pool [endoplasmic reticulum] + Pi [endoplasmic reticulum] | several | - | PTEN | -
(No1) | 0.000601055 prot_O14986 [extracellular] + pmet_HMR_6592 [cytosol] → ADP [cytosol] + phosphatidylinositol-3,4,5-trisphosphate [cytosol] | several | - | - | -
(No1) | 0.000601055 prot_O14986 [extracellular] + pmet_HMR_6595 [cytosol] → ADP [cytosol] + phosphatidylinositol-3,4,5-trisphosphate [cytosol] | several | - | - | -
(No1) | 0.000601055 prot_O14986 [extracellular] + pmet_HMR_8813 [cytosol] → 1-phosphatidyl-1D-myo-inositol-3,4-bisphosphate [cytosol] + ADP [cytosol] | several | - | - | -
(No1) | 0.000601055 prot_O14986 [extracellular] + pmet_HMR_8815 [cytosol] → ADP [cytosol] + phosphatidylinositol-3,5-bisphosphate [cytosol] | several | - | - | -
draw_prot_O15021 | 284.376 prot_pool [peroxisome] → prot_O15021 [extracellular] | several | - | MAST4 | -
(No25) | pmet_HMR_9577 [cytosol] + 1.73611 prot_O15021 [extracellular] → ADP [cytosol] + phosphoprotein [cytosol] | several | - | - | -
draw_prot_O15111 | 84.6389 prot_pool [peroxisome] → prot_O15111 [extracellular] | several | - | CHUK | -
(No267) | pmet_HMR_9577 [cytosol] + 2.80584e-05 prot_O15111 [extracellular] → ADP [cytosol] + phosphoprotein [cytosol] | several | - | - | -
draw_prot_O15120 | 30.9141 prot_pool [peroxisome] → prot_O15120 [extracellular] | several | - | AGPAT2 | -
(No4) | pmet_HMR_0588 [cytosol] + 1.41723e-07 prot_O15120 [extracellular] → CoA [cytosol] + phosphatidate-LD-TAG pool [cytosol] | several | - | - | -
(No4) | 1.41723e-07 prot_O15120 [extracellular] + pmet_HMR_0580 [mitochondria] → CoA [mitochondria] + phosphatidate-CL pool [mitochondria] | several | - | - | -
(No4) | 1.41723e-07 prot_O15120 [extracellular] + pmet_HMR_0589 [cytosol] → CoA [cytosol] + phosphatidate-LD-PC pool [cytosol] | several | - | - | -

Subsystem: Transport